One subsystem of Lactobacillus reuteri strain CRL 1098 (Tjmoutinho/Lactobacillus), a genome-scale metabolic model of Limosilactobacillus reuteri: 18 reactions and 4 genes.
The model file names no subsystems; reactions are grouped by the subsystem or pathway that their identifiers have in BiGG, VMH, KEGG or MetaCyc, so a group may be only a fragment of its pathway.

reaction | equation | compartment | EC | gene rule | PMID
Dodecanoyl-[acyl-carrier protein]:malonyl-CoA C-acyltransferase(decarboxylating, oxoacyl- and enoyl-reducing) | NADH + 2 H+ + (2E)-Dodecenoyl-[acp] → NAD + Dodecanoyl-ACP | cytosol | 1.3.1.9, 2.3.1.86 | 1598_._146_._peg_._525 | -
dodecanoyl-[acyl-carrier-protein]:malonyl-[acyl-carrier-protein] C-acyltransferase (decarboxylating) | Dodecanoyl-ACP + Malonyl-acyl-carrierprotein- → CO2 + 3-oxotetradecanoyl-acp + ACP | cytosol | 2.3.1.179, 2.3.1.180, 2.3.1.41 | 1598_._146_._peg_._531 and 1598_._146_._peg_._535 | -
[Acyl-carrier-protein] acetyltransferase | CoA + H+ + hexadecanoyl-acp ⇌ Palmitoyl-CoA + ACP | cytosol | - | 1598_._146_._peg_._533 | -
Malonyl-CoA:[acyl-carrier-protein] S-malonyltransferase | H+ + Malonyl-CoA + ACP ⇌ CoA + Malonyl-acyl-carrierprotein- | cytosol | 2.3.1.39, 2.3.1.85, 2.3.1.86 | 1598_._146_._peg_._533 | -
butyryl-[acyl-carrier protein]:malonyl-[acyl-carrier-protein] C-acyltransferase (decarboxylating) | Butyryl-ACP + Malonyl-acyl-carrierprotein- → CO2 + 3-Oxohexanoyl-[acp] + ACP | cytosol | 2.3.1.179, 2.3.1.180, 2.3.1.41 | 1598_._146_._peg_._531 and 1598_._146_._peg_._535 | -
acetyl-CoA:[acyl-carrier-protein] S-acetyltransferase | Acetyl-CoA + ACP ⇌ CoA + Acetyl-ACP | cytosol | 2.3.1.179, 2.3.1.180, 2.3.1.38 | 1598_._146_._peg_._531 and 1598_._146_._peg_._535 | -
Acyl-[acyl-carrier-protein]:malonyl-[acyl-carrier-protein] C-acyltransferase (decarboxylating) | Malonyl-acyl-carrierprotein- + Acetyl-ACP → CO2 + Acetoacetyl-ACP + ACP | cytosol | 2.3.1.179, 2.3.1.180, 2.3.1.41 | 1598_._146_._peg_._531 and 1598_._146_._peg_._535 | -
hexanoyl-[acyl-carrier protein]:malonyl-[acyl-carrier-protein] C-acyltransferase (decarboxylating) | H+ + Hexanoyl-ACP + Malonyl-acyl-carrierprotein- → CO2 + 3-oxooctanoyl-acp + ACP | cytosol | 2.3.1.179, 2.3.1.180, 2.3.1.41 | 1598_._146_._peg_._531 and 1598_._146_._peg_._535 | -
Decanoyl-[acyl-carrier protein]:malonyl-[acyl-carrier-protein] C-acyltransferase (decarboxylating) | Decanoyl-ACP + Malonyl-acyl-carrierprotein- → CO2 + 3-oxododecanoyl-acp + ACP | cytosol | 2.3.1.179, 2.3.1.180, 2.3.1.41 | 1598_._146_._peg_._531 and 1598_._146_._peg_._535 | -
Tetradecanoyl-[acyl-carrier protein]:malonyl-[acyl-carrier-protein] C-acyltransferase (decarboxylating) | Myristoyl-ACP + Malonyl-acyl-carrierprotein- → CO2 + 3-oxohexadecanoyl-acp + ACP | cytosol | 2.3.1.179, 2.3.1.180, 2.3.1.41 | 1598_._146_._peg_._531 and 1598_._146_._peg_._535 | -
Octanoyl-[acyl-carrier protein]:malonyl-[acyl-carrier-protein] C-acyltransferase (decarboxylating) | Octanoyl-ACP + Malonyl-acyl-carrierprotein- → CO2 + 3-oxodecanoyl-acp + ACP | cytosol | 2.3.1.179, 2.3.1.180, 2.3.1.41 | 1598_._146_._peg_._531 and 1598_._146_._peg_._535 | -
Decanoyl-[acyl-carrier protein]:malonyl-CoA C-acyltransferase(decarboxylating, oxoacyl- and enoyl-reducing) | NADH + 2 H+ + (2E)-Decenoyl-[acp] → NAD + Decanoyl-ACP | cytosol | 1.3.1.9, 2.3.1.86 | 1598_._146_._peg_._525 | -
Butyryl-[acyl-carrier protein]:malonyl-CoA C-acyltransferase(decarboxylating, oxoacyl- and enoyl-reducing) | NADH + 2 H+ + But-2-enoyl-[acyl-carrier protein] → NAD + Butyryl-ACP | cytosol | 1.3.1.9, 2.3.1.86 | 1598_._146_._peg_._525 | -
rxn07579 | NADH + H+ + (2E)-Octadecenoyl-[acp] ⇌ NAD + Stearoyl-[acyl-carrier protein] | cytosol | 1.3.1.-, 1.3.1.9 | 1598_._146_._peg_._525 | -
Octanoyl-[acyl-carrier protein]:malonyl-CoA C-acyltransferase(decarboxylating, oxoacyl- and enoyl-reducing) | NADH + H+ + (2E)-Octenoyl-[acp] → NAD + Octanoyl-ACP | cytosol | 1.3.1.9, 2.3.1.86 | 1598_._146_._peg_._525 | -
Hexadecanoyl-[acyl-carrier protein]:malonyl-CoA C-acyltransferase(decarboxylating, oxoacyl- and enoyl-reducing) | NADH + H+ + (2E)-Hexadecenoyl-[acp] → NAD + hexadecanoyl-acp | cytosol | 1.3.1.9, 2.3.1.86 | 1598_._146_._peg_._525 | -
Tetradecanoyl-[acyl-carrier protein]:malonyl-CoA C-acyltransferase(decarboxylating, oxoacyl- and enoyl-reducing) | NADH + 2 H+ + (2E)-Tetradecenoyl-[acp] → NAD + Myristoyl-ACP | cytosol | 1.3.1.9, 2.3.1.86 | 1598_._146_._peg_._525 | -
Hexanoyl-[acyl-carrier protein]:malonyl-CoA C-acyltransferase(decarboxylating, oxoacyl- and enoyl-reducing) | NADH + H+ + (2E)-Hexenoyl-[acp] → NAD + Hexanoyl-ACP | cytosol | 1.3.1.9, 2.3.1.86 | 1598_._146_._peg_._525 | -

Subsystem: Fatty acid biosynthesis